One subsystem of filtered-Reactions.tbl (DriesClose/Validation-PaRMMoSaHN), a genome-scale metabolic model of an organism or community that the file does not name: 3 reactions and 3 genes.

reaction | equation | compartment | EC | gene rule | PMID
2,4,6/3,5-Pentahydroxycyclohexanone hydro-lyase | 2-Inosose → H2O + DKDI | cytosol | 4.2.1.44 | HFBJIN_23110 | -
ATP:5-dehydro-2-deoxy-D-gluconate 6-phosphotransferase | ATP + 5-Dehydro-2-deoxy-D-gluconate → H+ + ADP + DKHP | cytosol | 2.7.1.92 | HFBJIN_23130 | -
2-Deoxy-5-keto-D-gluconic acid 6-phosphate Dihydroxyacetone phosphate-lyase | DKHP ⇌ Glycerone-phosphate + 3-Oxopropanoate | cytosol | 4.1.2.29 | HFBJIN_09820 | -

Subsystem: myo-inositol degradation I